Cardiolipin Biosynthesis CL(16:0/18:0/20:4(5Z,8Z,11Z,14Z)/16:0) (SMP0077331, PW078347)

Organism: Bos taurus
Category: Metabolic

Summary
Cardiolipin (CL) is an important component of the inner mitochondrial membrane where it constitutes about 20% of the total lipid composition. It is essential for the optimal function of numerous enzymes that are involved in mitochondrial energy metabolism. (Wikipedia) Cardiolipin biosynthesis occurs mainly in the mitochondria, but there also exists an alternative synthesis route for CDP-diacylglycerol that takes place in the endoplasmic reticulum. This second route may supplement this pathway. All membrane-localized enzymes are coloured dark green in the image. First, dihydroxyacetone phosphate (or glycerone phosphate) from glycolysis is used by the cytosolic enzyme glycerol-3-phosphate dehydrogenase [NAD(+)] to synthesize sn-glycerol 3-phosphate. Second, the mitochondrial outer membrane enzyme glycerol-3-phosphate acyltransferase esterifies an acyl-group to the sn-1 position of sn-glycerol 3-phosphate to form 1-acyl-sn-glycerol 3-phosphate (lysophosphatidic acid or LPA). Third, the enzyme 1-acyl-sn-glycerol-3-phosphate acyltransferase converts LPA into phosphatidic acid (PA or 1,2-diacyl-sn-glycerol 3-phosphate) by esterifying an acyl-group to the sn-2 position of the glycerol backbone. PA is then transferred to the inner mitochondrial membrane to continue cardiolipin synthesis. Fourth, magnesium-dependent phosphatidate cytidylyltransferase catalyzes the conversion of PA into CDP-diacylglycerol. Fifth, CDP-diacylglycerol--glycerol-3-phosphate 3-phosphatidyltransferase synthesizes phosphatidylglycerophosphate (PGP). Sixth, phosphatidylglycerophosphatase and protein-tyrosine phosphatase dephosphorylates PGP to form phosphatidylglycerol (PG). Last, cardiolipin synthase catalyzes the synthesis of cardiolipin by transferring a phosphatidyl group from a second CDP-diacylglycerol to PG. It requires a divalent metal cation cofactor.

Proteins
Glycerol-3-phosphate dehydrogenase [NAD(+)], cytoplasmic (GPD1, Q5EA88); Phosphatidate cytidylyltransferase 2 (CDS2, A0JNC1); Dihydroxyacetone phosphate acyltransferase (GNPAT, A4IF87); CDP-diacylglycerol--glycerol-3-phosphate 3-phosphatidyltransferase, mitochondrial (PGS1, Q2KJ28); CRLS1 protein (CRLS1, A5PJS7); Protein tyrosine phosphatase, mitochondrial 1 (PTPMT1, Q2NKZ7); 1-acyl-sn-glycerol-3-phosphate acyltransferase delta (AGPAT4, Q5E9R2)

Metabolites
CDP-DG(16:0/18:0); CDP-DG(20:4(5Z,8Z,11Z,14Z)/16:0); CL(16:0/18:0/20:4(5Z,8Z,11Z,14Z)/16:0); Coenzyme A; Cytidine monophosphate; Cytidine triphosphate; Dihydroxyacetone phosphate; Glycerol 3-phosphate; Hydrogen Ion; LPA(16:0/0:0); NAD; NADH; PA(16:0/18:0); PG(16:0/18:0); PGP(16:0/18:0); Palmityl-CoA; Phosphate; Pyrophosphate; Stearoyl-CoA; Water

Steps
1. NADH + Dihydroxyacetone phosphate + Hydrogen Ion => NAD + Glycerol 3-phosphate; catalysed by Glycerol-3-phosphate dehydrogenase [NAD(+)], cytoplasmic (GPD1)
2. Palmityl-CoA + Glycerol 3-phosphate => Coenzyme A + LPA(16:0/0:0); catalysed by Dihydroxyacetone phosphate acyltransferase (GNPAT)
3. Stearoyl-CoA + LPA(16:0/0:0) => Coenzyme A + PA(16:0/18:0); catalysed by 1-acyl-sn-glycerol-3-phosphate acyltransferase delta (AGPAT4)
4. Transport: PA(16:0/18:0) [Mitochondrial Outer Membrane] => PA(16:0/18:0) [Mitochondrial Inner Membrane]
5. Cytidine triphosphate + PA(16:0/18:0) => CDP-DG(16:0/18:0) + Pyrophosphate; catalysed by Phosphatidate cytidylyltransferase 2 (CDS2); EC 2.7.7.41
6. CDP-DG(16:0/18:0) + Glycerol 3-phosphate => Cytidine monophosphate + PGP(16:0/18:0); catalysed by CDP-diacylglycerol--glycerol-3-phosphate 3-phosphatidyltransferase, mitochondrial (PGS1); EC 2.7.8.5
7. Water + PGP(16:0/18:0) => PG(16:0/18:0) + Phosphate; catalysed by Protein tyrosine phosphatase, mitochondrial 1 (PTPMT1)
8. PG(16:0/18:0) + CDP-DG(20:4(5Z,8Z,11Z,14Z)/16:0) => Cytidine monophosphate + CL(16:0/18:0/20:4(5Z,8Z,11Z,14Z)/16:0); catalysed by CRLS1 protein (CRLS1)

Linked pathways
Glycolysis via Dihydroxyacetone phosphate